Pathway: Valine, leucine and isoleucine degradation - Paenibacillus sp. S02
KEGG pathway pasz00280
Organism: Paenibacillus sp. S02 (Prokaryotes > Bacteria > Bacilli > Paenibacillus)
Genes are placed on KEGG's reference pathway by orthology. The organism may not use every step.
Only part of this genome's gene assignments is listed here.
Class: Metabolism > Amino acid metabolism

Reactions:
- L-Leucine <=> 4-Methyl-2-oxopentanoate. L-Leucine + 2-Oxoglutarate <=> 4-Methyl-2-oxopentanoate + L-Glutamate (R01090, EC 2.6.1.42). Catalysed by branched-chain amino acid aminotransferase: ilvE_2 (KAI36_04078).
- 4-Methyl-2-oxopentanoate + Thiamin diphosphate => 3-Methyl-1-hydroxybutyl-ThPP. 4-Methyl-2-oxopentanoate + Thiamin diphosphate <=> 3-Methyl-1-hydroxybutyl-ThPP + CO2 (R07601, EC 1.2.4.4). Catalysed by 2-oxoisovalerate dehydrogenase E1 component subunit alpha: bfmBAA (KAI36_03173); 2-oxoisovalerate dehydrogenase E1 component subunit beta: bfmBAB (KAI36_03172).
- 3-Methyl-1-hydroxybutyl-ThPP + Enzyme N6-(lipoyl)lysine <=> [Dihydrolipoyllysine-residue (2-methylpropanoyl)transferase] S-(3-methylbutanoyl)dihydrolipoyllysine + Thiamin diphosphate (R07602, EC 1.2.4.4). Catalysed by 2-oxoisovalerate dehydrogenase E1 component subunit alpha: bfmBAA; 2-oxoisovalerate dehydrogenase E1 component subunit beta: bfmBAB.
- [Dihydrolipoyllysine-residue (2-methylpropanoyl)transferase] S-(3-methylbutanoyl)dihydrolipoyllysine => 3-Methylbutanoyl-CoA + Enzyme N6-(dihydrolipoyl)lysine. 3-Methylbutanoyl-CoA + Enzyme N6-(dihydrolipoyl)lysine <=> CoA + [Dihydrolipoyllysine-residue (2-methylpropanoyl)transferase] S-(3-methylbutanoyl)dihydrolipoyllysine (R04097, EC 2.3.1.168). Catalysed by 2-oxoisovalerate dehydrogenase E2 component (dihydrolipoyl transacylase): odhB_2 (KAI36_03171).
- Enzyme N6-(dihydrolipoyl)lysine => Enzyme N6-(lipoyl)lysine. Enzyme N6-(dihydrolipoyl)lysine + NAD+ <=> Enzyme N6-(lipoyl)lysine + NADH + H+ (R07618, EC 1.8.1.4). Catalysed by dihydrolipoyl dehydrogenase: pdhD_1 (KAI36_01730), pdhD_2 (KAI36_02885), lpd (KAI36_03174).
- 3-Methyl-2-oxobutanoic acid + Thiamin diphosphate => 2-Methyl-1-hydroxypropyl-ThPP. 3-Methyl-2-oxobutanoic acid + Thiamin diphosphate <=> 2-Methyl-1-hydroxypropyl-ThPP + CO2 (R07599, EC 1.2.4.4). Catalysed by 2-oxoisovalerate dehydrogenase E1 component subunit alpha: bfmBAA; 2-oxoisovalerate dehydrogenase E1 component subunit beta: bfmBAB.
- 2-Methyl-1-hydroxypropyl-ThPP + Enzyme N6-(lipoyl)lysine <=> [Dihydrolipoyllysine-residue (2-methylpropanoyl)transferase] S-(2-methylpropanoyl)dihydrolipoyllysine + Thiamin diphosphate (R07600, EC 1.2.4.4). Catalysed by 2-oxoisovalerate dehydrogenase E1 component subunit alpha: bfmBAA; 2-oxoisovalerate dehydrogenase E1 component subunit beta: bfmBAB.
- (S)-3-Methyl-2-oxopentanoic acid + Thiamin diphosphate => 2-Methyl-1-hydroxybutyl-ThPP. (S)-3-Methyl-2-oxopentanoic acid + Thiamin diphosphate <=> 2-Methyl-1-hydroxybutyl-ThPP + CO2 (R07603, EC 1.2.4.4). Catalysed by 2-oxoisovalerate dehydrogenase E1 component subunit alpha: bfmBAA; 2-oxoisovalerate dehydrogenase E1 component subunit beta: bfmBAB.
- Enzyme N6-(lipoyl)lysine + 2-Methyl-1-hydroxybutyl-ThPP => [Dihydrolipoyllysine-residue (2-methylpropanoyl)transferase] S-(2-methylbutanoyl)dihydrolipoyllysine + Thiamin diphosphate. 2-Methyl-1-hydroxybutyl-ThPP + Enzyme N6-(lipoyl)lysine <=> [Dihydrolipoyllysine-residue (2-methylpropanoyl)transferase] S-(2-methylbutanoyl)dihydrolipoyllysine + Thiamin diphosphate (R07604, EC 1.2.4.4). Catalysed by 2-oxoisovalerate dehydrogenase E1 component subunit alpha: bfmBAA; 2-oxoisovalerate dehydrogenase E1 component subunit beta: bfmBAB.
- [Dihydrolipoyllysine-residue (2-methylpropanoyl)transferase] S-(2-methylbutanoyl)dihydrolipoyllysine => (S)-2-Methylbutanoyl-CoA + Enzyme N6-(dihydrolipoyl)lysine. (S)-2-Methylbutanoyl-CoA + Enzyme N6-(dihydrolipoyl)lysine <=> CoA + [Dihydrolipoyllysine-residue (2-methylpropanoyl)transferase] S-(2-methylbutanoyl)dihydrolipoyllysine (R03174, EC 2.3.1.168). Catalysed by 2-oxoisovalerate dehydrogenase E2 component (dihydrolipoyl transacylase): odhB_2.
- Acetyl-CoA <=> Acetoacetyl-CoA. 2 Acetyl-CoA <=> CoA + Acetoacetyl-CoA (R00238, EC 2.3.1.9). Catalysed by acetyl-CoA C-acetyltransferase: thlA (KAI36_01250).
- [Dihydrolipoyllysine-residue (2-methylpropanoyl)transferase] S-(2-methylpropanoyl)dihydrolipoyllysine => 2-Methylpropanoyl-CoA + Enzyme N6-(dihydrolipoyl)lysine. 2-Methylpropanoyl-CoA + Enzyme N6-(dihydrolipoyl)lysine <=> CoA + [Dihydrolipoyllysine-residue (2-methylpropanoyl)transferase] S-(2-methylpropanoyl)dihydrolipoyllysine (R02662, EC 2.3.1.168). Catalysed by 2-oxoisovalerate dehydrogenase E2 component (dihydrolipoyl transacylase): odhB_2.
- (S)-Methylmalonate semialdehyde => Methylmalonate. (S)-Methylmalonate semialdehyde + NAD+ + H2O <=> Methylmalonate + NADH + H+ (R03869, EC 1.2.1.3). Catalysed by aldehyde dehydrogenase (NAD+): betB (KAI36_00079).
- L-Valine <=> 3-Methyl-2-oxobutanoic acid. L-Valine + 2-Oxoglutarate <=> 3-Methyl-2-oxobutanoic acid + L-Glutamate (R01214, EC 2.6.1.42). Catalysed by branched-chain amino acid aminotransferase: ilvE_2.
- L-Isoleucine <=> (S)-3-Methyl-2-oxopentanoic acid. L-Isoleucine + 2-Oxoglutarate <=> (S)-3-Methyl-2-oxopentanoic acid + L-Glutamate (R02199, EC 2.6.1.42). Catalysed by branched-chain amino acid aminotransferase: ilvE_2.
